One subsystem of Lactobacillus crispatus strain UMNLC6 (Tjmoutinho/Lactobacillus), a genome-scale metabolic model of Lactobacillus crispatus: 36 reactions and 35 genes.
The model file names no subsystems; reactions are grouped by the subsystem or pathway that their identifiers have in BiGG, VMH, KEGG or MetaCyc, so a group may be only a fragment of its pathway.

1. ATP:CMP phosphotransferase, EC 2.7.4.14, 2.7.4.25
   ATP + CMP + H+ ⇌ ADP + CDP  (cytosol)
   Genes: 47770__SBML_DOTGSBML_DOT__peg_._1227

2. 2'-Deoxycytidine diphosphate:oxidized-thioredoxin 2'-oxidoreductase, EC 1.17.4.1
   CDP + trdrd → H2O + dCDP + trdox  (cytosol)
   Genes: 47770__SBML_DOTGSBML_DOT__peg_._280 and 47770__SBML_DOTGSBML_DOT__peg_._281

3. ATP:dCMP phosphotransferase, EC 2.7.4.14, 2.7.4.25
   ATP + H+ + dCMP ⇌ ADP + dCDP  (cytosol)
   Genes: 47770__SBML_DOTGSBML_DOT__peg_._1227

4. NADPH:oxidized-thioredoxin oxidoreductase, EC 1.6.4.5, 1.8.1.9
   NADPH + H+ + trdox ⇌ NADP + trdrd  (cytosol)
   Genes: 47770__SBML_DOTGSBML_DOT__peg_._1363 or 47770__SBML_DOTGSBML_DOT__peg_._1806

5. 2'-Deoxyuridine 5'-triphosphate:oxydized-thioredoxin 2'-oxidoreductase, EC 1.17.4.2
   CTP + trdrd → H2O + dCTP + trdox  (cytosol)
   Genes: 47770__SBML_DOTGSBML_DOT__peg_._1033 or 47770__SBML_DOTGSBML_DOT__peg_._1034

6. 2'-Deoxyuridine 5'-triphosphate:oxydized-thioredoxin 2'-oxidoreductase, EC 1.17.4.2
   UTP + trdrd → H2O + dUTP + trdox  (cytosol)
   Genes: 47770__SBML_DOTGSBML_DOT__peg_._1033 or 47770__SBML_DOTGSBML_DOT__peg_._1034

7. dUTP nucleotidohydrolase, EC 3.6.1.19, 3.6.1.23
   H2O + dUTP → PPi + 2 H+ + dUMP  (cytosol)
   Genes: 47770__SBML_DOTGSBML_DOT__peg_._2039 or 47770__SBML_DOTGSBML_DOT__peg_._1912

8. ATP:deoxyuridine 5'-phosphotransferase, EC 2.7.1.21
   ATP + Deoxyuridine ⇌ ADP + H+ + dUMP  (cytosol)
   Genes: 47770__SBML_DOTGSBML_DOT__peg_._1729

9. ATP:dUMP phosphotransferase, EC 2.7.4.4, 2.7.4.9
   ATP + H+ + dUMP ⇌ ADP + dUDP  (cytosol)
   Genes: 47770__SBML_DOTGSBML_DOT__peg_._480

10. 5,10-Methylenetetrahydrofolate:dUMP C-methyltransferase, EC 2.1.1.45
   5-10-Methylenetetrahydrofolate + dUMP → dTMP + Dihydrofolate  (cytosol)
   Genes: 47770__SBML_DOTGSBML_DOT__peg_._1164

11. ATP:thymidine 5'-phosphotransferase, EC 2.7.1.21
   ATP + Thymidine ⇌ ADP + H+ + dTMP  (cytosol)
   Genes: 47770__SBML_DOTGSBML_DOT__peg_._1729

12. ATP:dTMP phosphotransferase, EC 2.7.4.12, 2.7.4.13, 2.7.4.9
   ATP + H+ + dTMP ⇌ ADP + dTDP  (cytosol)
   Genes: 47770__SBML_DOTGSBML_DOT__peg_._1310

13. 2'-Deoxyuridine 5'-diphosphate:oxidized-thioredoxin 2'-oxidoreductase, EC 1.17.4.1
   UDP + trdrd → H2O + dUDP + trdox  (cytosol)
   Genes: 47770__SBML_DOTGSBML_DOT__peg_._280 and 47770__SBML_DOTGSBML_DOT__peg_._281

14. dCMP aminohydrolase, EC 3.5.4.12
   H2O + H+ + dCMP → NH3 + dUMP  (cytosol)
   Genes: 47770__SBML_DOTGSBML_DOT__peg_._29

15. Orotidine-5'-phosphate:diphosphate phospho-alpha-D-ribosyl-transferase, EC 2.4.2.10
   PRPP + Orotate → PPi + H+ + Orotidylic acid  (cytosol)
   Genes: 47770__SBML_DOTGSBML_DOT__peg_._522

16. orotidine-5'-phosphate carboxy-lyase (UMP-forming), EC 4.1.1.23
   H+ + Orotidylic acid → CO2 + UMP  (cytosol)
   Genes: 47770__SBML_DOTGSBML_DOT__peg_._521

17. GTP:uridine 5'-phosphotransferase, EC 2.7.1.48
   GTP + Uridine ⇌ GDP + H+ + UMP  (cytosol)
   Genes: 47770__SBML_DOTGSBML_DOT__peg_._1936

18. ATP:UMP phosphotransferase, EC 2.7.4.14, 2.7.4.22, 2.7.4.4
   ATP + H+ + UMP ⇌ ADP + UDP  (cytosol)
   Genes: 47770__SBML_DOTGSBML_DOT__peg_._2064 or 47770__SBML_DOTGSBML_DOT__peg_._480

19. ATP:uridine 5'-phosphotransferase, EC 2.7.1.48
   ATP + Uridine ⇌ ADP + H+ + UMP  (cytosol)
   Genes: 47770__SBML_DOTGSBML_DOT__peg_._1936

20. ITP:uridine 5'-phosphotransferase, EC 2.7.1.48
   ITP + Uridine ⇌ H+ + IDP + UMP  (cytosol)
   Genes: 47770__SBML_DOTGSBML_DOT__peg_._1936

21. ITP:cytidine 5'-phosphotransferase, EC 2.7.1.48
   ITP + Cytidine ⇌ CMP + H+ + IDP  (cytosol)
   Genes: 47770__SBML_DOTGSBML_DOT__peg_._1227

22. (S)-Dihydroorotate amidohydrolase, EC 3.5.2.3
   H2O + S-Dihydroorotate ⇌ H+ + N-Carbamoyl-L-aspartate  (cytosol)
   Genes: 47770__SBML_DOTGSBML_DOT__peg_._517

23. GTP:cytidine 5'-phosphotransferase, EC 2.7.1.-, 2.7.1.48
   GTP + Cytidine ⇌ GDP + CMP + H+  (cytosol)
   Genes: 47770__SBML_DOTGSBML_DOT__peg_._1936

24. 2',3'-Cyclic CMP 3'-nucleotidohydrolase, EC 3.1.4.16
   H2O + 2',3'-Cyclic CMP → H+ + 3'-CMP  (cytosol)
   Genes: 47770__SBML_DOTGSBML_DOT__peg_._1214

25. 2',3'-Cyclic UMP 3'-nucleotidohydrolase, EC 3.1.4.16
   H2O + 2',3'-Cyclic UMP → H+ + 3'-UMP  (cytosol)
   Genes: 47770__SBML_DOTGSBML_DOT__peg_._1214

26. UTP:L-glutamine amido-ligase (ADP-forming), EC 6.3.4.2
   H2O + ATP + L-Glutamine + UTP → ADP + Phosphate + L-Glutamate + CTP + 2 H+  (cytosol)
   Genes: 47770__SBML_DOTGSBML_DOT__peg_._11

27. UTP:ammonia ligase(ADP-forming), EC 6.3.4.2
   ATP + NH3 + UTP ⇌ ADP + Phosphate + CTP + 2 H+  (cytosol)
   Genes: 47770__SBML_DOTGSBML_DOT__peg_._11

28. hydrogen-carbonate:L-glutamine amido-ligase (ADP-forming, carbamate-phosphorylating), EC 6.3.5.5
   H2O + 2 ATP + L-Glutamine + H2CO3 → 2 ADP + Phosphate + L-Glutamate + 2 H+ + Carbamoylphosphate  (cytosol)
   Genes: (47770__SBML_DOTGSBML_DOT__peg_._1529 or 47770__SBML_DOTGSBML_DOT__peg_._515) and (47770__SBML_DOTGSBML_DOT__peg_._1530 or 47770__SBML_DOTGSBML_DOT__peg_._516)

29. Carbamoyl-phosphate:L-aspartate carbamoyltransferase, EC 2.1.3.2
   L-Aspartate + Carbamoylphosphate → Phosphate + H+ + N-Carbamoyl-L-aspartate  (cytosol)
   Genes: 47770__SBML_DOTGSBML_DOT__peg_._518

30. ATP:cytidine 5'-phosphotransferase, EC 2.7.1.-, 2.7.1.213, 2.7.1.48
   ATP + Cytidine ⇌ ADP + CMP + H+  (cytosol)
   Genes: 47770__SBML_DOTGSBML_DOT__peg_._1936

31. UTP:cytidine 5'-phosphotransferase, EC 2.7.1.48
   UTP + Cytidine ⇌ UDP + CMP + H+  (cytosol)
   Genes: 47770__SBML_DOTGSBML_DOT__peg_._1936

32. Deoxycytidine aminohydrolase, EC 3.5.4.14, 3.5.4.5
   H2O + H+ + Deoxycytidine → NH3 + Deoxyuridine  (cytosol)
   Genes: 47770__SBML_DOTGSBML_DOT__peg_._487

33. Cytidine aminohydrolase, EC 3.5.4.5
   H2O + H+ + Cytidine → NH3 + Uridine  (cytosol)
   Genes: 47770__SBML_DOTGSBML_DOT__peg_._487

34. Uridine:phosphate alpha-D-ribosyltransferase, EC 2.4.2.2, 2.4.2.3
   Phosphate + Uridine ⇌ Uracil + Ribose 1-phosphate  (cytosol)
   Genes: 47770__SBML_DOTGSBML_DOT__peg_._1421 or 47770__SBML_DOTGSBML_DOT__peg_._1422

35. uracil hydro-lyase (adding D-ribose 5-phosphate;pseudouridine-5'-phosphate-forming), EC 3.2.-.-, 4.2.1.70
   Uracil + ribose-5-phosphate → H2O + Pseudouridine 5'-phosphate  (cytosol)
   Genes: 47770__SBML_DOTGSBML_DOT__peg_._1224 and 47770__SBML_DOTGSBML_DOT__peg_._1531 and 47770__SBML_DOTGSBML_DOT__peg_._1688

36. UMP:diphosphate phospho-alpha-D-ribosyltransferase, EC 2.4.2.9
   Uracil + PRPP → PPi + H+ + UMP  (cytosol)
   Genes: (47770__SBML_DOTGSBML_DOT__peg_._1916 or 47770__SBML_DOTGSBML_DOT__peg_._519) and 47770__SBML_DOTGSBML_DOT__peg_._1725

Subsystem: Pyrimidine metabolism